Biosynthesis of various plant secondary metabolites - Pseudomonas chlororaphis PCL1606
KEGG pathway pcz00999
Organism: Pseudomonas chlororaphis PCL1606 (Prokaryotes > Bacteria > other Gammaproteobacteria > Pseudomonas)
The steps and any description are KEGG's general ones. This genome's genes are matched to them by orthology.
Only part of this genome's gene assignments is listed here.
Class: Metabolism > Biosynthesis of other secondary metabolites

Reactions
* L-Methionine => S-Adenosyl-L-methionine. Orthophosphate + Diphosphate + S-Adenosyl-L-methionine <=> ATP + L-Methionine + H2O (R00177, EC 2.5.1.6). Catalysed by S-adenosylmethionine synthetase: PCL1606_04240.
* cis-beta-D-Glucosyl-2-hydroxycinnamate => cis-2-Hydroxycinnamate. cis-beta-D-Glucosyl-2-hydroxycinnamate + H2O <=> cis-2-Hydroxycinnamate + D-Glucose (R04998, EC 3.2.1.21). Catalysed by beta-glucosidase: PCL1606_47300; beta-glucosidase: PCL1606_34240.
* 3-Dehydroshikimate => 3,5-Dehydroshikimate. 3-Dehydroshikimate + NADP+ <=> 3,5-Dehydroshikimate + NADPH + H+ (R12885, EC 1.1.1.25). Catalysed by shikimate dehydrogenase: PCL1606_60510.
